iHsaEC21 (MSBIDynamics/HMPV-Host-VBOF): superpathway of glycosphingolipids biosynthesis
Organism: an organism or community that the file does not name
35 reactions and 28 genes.
The model file names no subsystems; reactions are grouped by the subsystem or pathway that their identifiers have in BiGG, VMH, KEGG or MetaCyc, so a group may be only a fragment of its pathway.

1. RXN-18298, EC 2.4.1.-
   a globotetraosylceramide + UDPgalactose <=> SSEA-3 + H+ + UDP  (CCO-CYTOSOL)
   Genes: B3GALT5 [G_54966]

2. RXN-18299, EC 2.4.99.4
   CMP-N-acetyl-beta-neuraminate + SSEA-3 <=> SSEA-4 + CMP + H+  (CCO-CYTOSOL)
   Genes: ST3GAL2 [HS08206]

3. RXN-18300, EC 2.4.1.-
   GDP-beta-L-fucose + SSEA-3 <=> globo H + GDP + H+  (CCO-CYTOSOL)
   Genes: FUT2 [HS11104] or FUT1 [HS10855]

4. 2.4.1.228-RXN
   a lactosylceramide + UDPgalactose <=> a globotriosylceramide + H+ + UDP  (CCO-CYTOSOL)
   Genes: A4GALT [HS05171]
   Rhea 11924; KEGG R03486

5. 2.4.1.206-RXN
   a lactosylceramide + UDP-N-acetyl-D-glucosamine <=> a lactotriaosylceramide + UDP + H+  (CCO-CYTOSOL)
   Genes: B3GNT5 [HS11063]
   Rhea 13905; KEGG R04493

6. 2.4.1.86-RXN
   a lactotriaosylceramide + UDPgalactose <=> a lactotetraosylceramide + UDP + H+  (CCO-CYTOSOL)
   Genes: B3GALT5 [G_54966] or B3GALT1 [HS10487]
   Rhea 16046; KEGG R04610

7. GALACTOSIDE-2-L-FUCOSYLTRANSFERASE-RXN, EC 2.4.1.69
   GDP-beta-L-fucose + a lactotetraosylceramide <=> a III2-alpha-fucosyllactotetraosylceramide + GDP + H+  (CCO-CYTOSOL)
   Genes: FUT2 [HS11104]
   Rhea 32175; KEGG R04081

8. RXN-18309, EC 2.4.99.9
   CMP-N-acetyl-beta-neuraminate + a lactotetraosylceramide <=> a ganglioside 3'-isoLM1 + CMP + H+  (CCO-CYTOSOL)
   Genes: SLC26A1 [HS07235] or ST3GAL5 [HS03904]

9. RXN-18310, EC 2.4.99.1
   CMP-N-acetyl-beta-neuraminate + a ganglioside 3'-isoLM1 <=> a ganglioside 3',6'-isoLD1 + CMP + H+  (CCO-CYTOSOL)
   Genes: ST6GAL2 [HS07144] or ST6GAL1 [HS01118]

10. 2.4.99.11-RXN
   CMP-N-acetyl-beta-neuraminate + a lactosylceramide <=> an N-acetyl-alpha-neuraminyl-(2->6)-beta-galactosyl-(1->4)-beta-D-glucosyl-(1<-->1)-ceramide + CMP + H+  (CCO-CYTOSOL)
   Genes: ST6GAL2 [HS07144] or ST6GAL1 [HS01118]
   Rhea 21552; KEGG R03489

11. 2.4.1.163-RXN, EC 2.4.1.149
   a neolactotetraosylceramide + UDP-N-acetyl-D-glucosamine <=> a neolactopentaosylceramide + UDP + H+  (CCO-CYTOSOL)
   Genes: B3GNT2 [HS10106]
   Rhea 23004; KEGG R04659

12. RXN-18306, EC 2.4.1.275
   a neolactopentaosylceramide + UDPgalactose <=> a neolactohexaosylceramide + UDP + H+  (CCO-CYTOSOL)
   Genes: B4GALT1 [HS01519] or B4GALT4 [HS04504] or B4GALT2 [HS04130]

13. RXN-18307, EC 2.4.1.149
   a neolactohexaosylceramide + UDP-N-acetyl-D-glucosamine <=> a neolactoheptaosylceramide + UDP + H+  (CCO-CYTOSOL)
   Genes: B3GNT2 [HS10106]

14. RXN-18308, EC 2.4.1.275
   a neolactoheptaosylceramide + UDPgalactose <=> a neolactooctaosylceramide + UDP + H+  (CCO-CYTOSOL)
   Genes: B4GALT1 [HS01519]

15. RXN-18311, EC 2.4.99.6
   CMP-N-acetyl-beta-neuraminate + a neolactooctaosylceramide <=> a sialyl-(2,3)-neolactoheptaosylceramide + CMP + H+  (CCO-CYTOSOL)
   Genes: ST3GAL6 [HS00798]

16. RXN-18312, EC 2.4.99.6
   CMP-N-acetyl-beta-neuraminate + a neolactohexaosylceramide <=> a sialyl-(2,3)-neolactohexaosylceramide + CMP + H+  (CCO-CYTOSOL)
   Genes: ST3GAL6 [HS00798]

17. RXN-18280, EC 2.4.99.8
   CMP-N-acetyl-beta-neuraminate + a ganglioside GD1a <=> a ganglioside GT1a + CMP + H+  (CCO-CYTOSOL)
   Genes: ST8SIA3 [HS11179] or ST8SIA1 [HS03456]

18. RXN-18275, EC 2.4.99.8
   CMP-N-acetyl-beta-neuraminate + a ganglioside GM3 <=> a ganglioside GD3 + CMP + H+  (CCO-CYTOSOL)
   Genes: ST8SIA3 [HS11179] or ST8SIA1 [HS03456]

19. RXN-18285, EC 2.4.99.8
   CMP-N-acetyl-beta-neuraminate + a ganglioside GD3 <=> a ganglioside GT3 + CMP + H+  (CCO-CYTOSOL)
   Genes: ST8SIA3 [HS11179] or ST8SIA1 [HS03456]

20. RXN-18294, EC 2.4.1.92
   UDP-N-acetyl-alpha-D-galactosamine + a ganglioside GT3 <=> a ganglioside GT2 + H+ + UDP  (CCO-CYTOSOL)
   Genes: CSGALNACT2 [HS10013] or CSGALNACT1 [HS07428] or B4GALNT2 [HS09505] or B4GALNT1 [HS06011]

21. RXN-18295, EC 2.4.1.62
   a ganglioside GT2 + UDPgalactose <=> a ganglioside GT1c + UDP + H+  (CCO-CYTOSOL)
   Genes: B3GALT4 [HS00059]

22. RXN-18296, EC 2.4.99.2
   CMP-N-acetyl-beta-neuraminate + a ganglioside GT1c <=> a ganglioside GQ1c + CMP + H+  (CCO-CYTOSOL)
   Genes: ST3GAL3 [HS04994]

23. RXN-18297, EC 2.4.99.8
   CMP-N-acetyl-beta-neuraminate + a ganglioside GQ1c <=> a ganglioside GP1c + CMP + H+  (CCO-CYTOSOL)
   Genes: ST8SIA3 [HS11179] or ST8SIA1 [HS03456]

24. RXN-18274, EC 2.4.1.92
   UDP-N-acetyl-alpha-D-galactosamine + a ganglioside GD3 <=> a ganglioside GD2 + H+ + UDP  (CCO-CYTOSOL)
   Genes: CSGALNACT2 [HS10013] or CSGALNACT1 [HS07428] or B4GALNT2 [HS09505] or B4GALNT1 [HS06011]

25. RXN-18278, EC 2.4.1.62
   a ganglioside GD2 + UDPgalactose <=> a ganglioside GD1b + UDP + H+  (CCO-CYTOSOL)
   Genes: B3GALT4 [HS00059]

26. RXN-18279, EC 2.4.99.2
   CMP-N-acetyl-beta-neuraminate + a ganglioside GD1b <=> a ganglioside GT1b + CMP + H+  (CCO-CYTOSOL)
   Genes: ST3GAL3 [HS04994]

27. RXN-18281, EC 2.4.99.8
   CMP-N-acetyl-beta-neuraminate + a ganglioside GT1b <=> a ganglioside GQ1b + CMP + H+  (CCO-CYTOSOL)
   Genes: ST8SIA3 [HS11179] or ST8SIA1 [HS03456]

28. RXN-18313, EC 2.4.99.1
   CMP-N-acetyl-beta-neuraminate + a neolactotetraosylceramide <=> a ganglioside 6'-LM1 + CMP + H+  (CCO-CYTOSOL)
   Genes: ST6GAL2 [HS07144] or ST6GAL1 [HS01118]

29. 2.4.99.10-RXN, EC 2.4.99.6
   CMP-N-acetyl-beta-neuraminate + a neolactotetraosylceramide <=> a ganglioside LM1 + CMP + H+  (CCO-CYTOSOL)
   Genes: ST3GAL6 [HS00798] or ST3GAL4 [HS03285] or ST8SIA3 [HS11179] or ST8SIA2 [HS06739]
   Rhea 18913; KEGG R04656

30. 2.4.1.88-RXN
   UDP-N-acetyl-alpha-D-galactosamine + a globotetraosylceramide <=> Forssman globoside + H+ + UDP  (CCO-CYTOSOL)
   Genes: GBGT1 [HS07505]
   Rhea 22165; KEGG R04182

31. 2.4.1.79-RXN
   <=>
   Genes: B3GALNT1 [HS09918]
   Rhea 22252; KEGG R05631

32. RXN-18271, EC 2.4.1.92
   UDP-N-acetyl-alpha-D-galactosamine + a lactosylceramide <=> a ganglioside GA2 + H+ + UDP  (CCO-CYTOSOL)
   Genes: CSGALNACT2 [HS10013] or CSGALNACT1 [HS07428] or B4GALNT2 [HS09505] or B4GALNT1 [HS06011]

33. RXN-18270, EC 2.4.1.62
   a ganglioside GA2 + UDPgalactose <=> a ganglioside GA1 + UDP + H+  (CCO-CYTOSOL)
   Genes: B3GALT4 [HS00059]

34. RXN-18287, EC 2.4.99.4
   CMP-N-acetyl-beta-neuraminate + a ganglioside GA1 <=> a ganglioside GM1b + CMP + H+  (CCO-CYTOSOL)
   Genes: ST3GAL2 [HS08206]

35. RXN-18286, EC 2.4.99.8
   CMP-N-acetyl-beta-neuraminate + a ganglioside GM1b <=> a ganglioside GD1c + CMP + H+  (CCO-CYTOSOL)
   Genes: ST8SIA3 [HS11179] or ST8SIA1 [HS03456]

Genes: ST3GAL2, B3GALT4, B3GALT5, A4GALT, B3GNT5, ST6GAL2, ST6GAL1, FUT2, B3GALT1, B4GALT1, B3GNT2, B4GALT4, B4GALT2, ST8SIA3, ST8SIA1, ST3GAL3, SLC26A1, ST3GAL5, ST3GAL6, ST3GAL4, ST8SIA2, FUT1, CSGALNACT2, CSGALNACT1, B4GALNT2, B4GALNT1, GBGT1, B3GALNT1